iECDH1ME8569_1439 (pascalaldo/bigg_models_data), a genome-scale metabolic model of an organism or community that the file does not name: subsystems with one or two reactions

1. Salmochelin S4 Fe III transport via ton system extracellular
   H+ [periplasm] + Salmochelin-S4-Fe-III [extracellular space] -> H+ [cytosol] + Salmochelin-S4-Fe-III [periplasm]
   Genes: (EcDH1_3043 or EcDH1_1503) and (EcDH1_2396 and EcDH1_0693 and EcDH1_0692)
Subsystem: Transport Outer Membrane

1. urocanate hydratase
   Urocanate + H2O -> 4-Imidazolone-5-propanoate  (cytosol) Closed in the default model.
Subsystem: Histidine metabolism

1. Pseudouridylate synthase
   alpha-D-Ribose 5-phosphate + Uracil + 2 H+ -> Pseudouridine 5-phosphate + H2O  (cytosol)
   Genes: EcDH1_1078
Subsystem: Translation

1. Phenylacetyl-CoA oxygenase/reductase
   Phenylacetyl-CoA + O2 + H2 -> 1,2-Dihydroxy-1,2-dihydrophenylacetyl-CoA  (cytosol)
   Genes: EcDH1_2255 and EcDH1_2253 and EcDH1_2256 and EcDH1_2254 and paaA
Subsystem: Phenylalanine Metabolism

1. tryptophan transaminase, EC 2.6.1.27
   L-Tryptophan + 2-Oxoglutarate <-> L-Glutamate + Indolepyruvate  (cytosol)
   Genes: EcDH1_3939
Subsystem: Tryptophan metabolism

1. adenylate kinase
   dAMP + ATP <-> dADP + ADP  (cytosol)
   Genes: EcDH1_3136
Subsystem: purine metabolism

1. Indole transport via proton symport; irreversible (periplasm)
   H+ [cytosol] + Indole [cytosol] -> Indole [periplasm] + H+ [periplasm]
   Genes: EcDH1_3147
Subsystem: Inner Membrane

1. D Galactosamine 6 phosphate isomerase
   N Acetyl D galactosamine 6 phosphate + H2O -> D Galactosamine 6 phosphate + Ammonium  (cytosol)
   Genes: EcDH1_0564
2. N Acetyl D Galactosamine 6 phosphate isomerase, EC 3.5.99, 5.3.1.-
   H2O + D Galactosamine 6 phosphate -> D Tagatose 6 phosphate + Ammonium  (cytosol)
   Genes: EcDH1_0564
Subsystem: Alternate Carbon source

1. Penicillin transport via outer membrane porin
   Penicillin G [extracellular space] <-> Penicillin G [periplasm]
   Genes: EcDH1_3366 or EcDH1_2714 or EcDH1_2269 or EcDH1_1443
2. 6 aminopenicillanic acid transport via outer membrane porin
   6 Aminopenicillanic acid [extracellular space] <-> 6 Aminopenicillanic acid [periplasm]
   Genes: EcDH1_3366 or EcDH1_2714 or EcDH1_2269 or EcDH1_1443
Subsystem: penicillin breakdown

1. phosphoethanolamine lipid IVa transport via vector periplasm to extracellular
   1' Phosphoethanolamin lipidIVa + periplasmic lipid A binding protein -> 1' Phosphoethanolamin lipidIVa  (periplasm)
   Genes: (EcDH1_0506 and EcDH1_3736 and EcDH1_3735) or (EcDH1_0506 and EcDH1_3736 and EcDH1_3735 and EcDH1_0508)
2. phosphoethanolamine lipid IVa transport via vector periplasm to extracellular
   1' Phosphoethanolamin lipidIVa [periplasm] -> periplasmic lipid A binding protein [periplasm] + 1' Phosphoethanolamin lipidIVa [extracellular space]
   Genes: EcDH1_3545 and EcDH1_2985
Subsystem: Lipopolysaccharide Biosynthesis Recycling